Biosynthesis of cofactors - Escherichia coli O44:H18 042 (EAEC) (part 1 of 2)
KEGG pathway elo01240
Organism: Escherichia coli O44:H18 042 (EAEC) (Prokaryotes > Bacteria > Enterobacteria > Escherichia)
Derived from the reference map by orthology, which does not show that the pathway is active here.
Class: Pathway map

## Heme biosynthesis, plants and bacteria, glutamate => heme (module M00121, complete in this genome)
1) L-Glutamate => L-Glutamyl-tRNA(Glu). tRNA(Glu) + L-Glutamate + ATP <=> L-Glutamyl-tRNA(Glu) + Diphosphate + AMP (R05578, EC 6.1.1.17). Catalysed by glutamyl-tRNA synthetase: gltX (EC042_2616).
2) L-Glutamyl-tRNA(Glu) => (S)-4-Amino-5-oxopentanoate. L-Glutamyl-tRNA(Glu) + NADPH + H+ <=> (S)-4-Amino-5-oxopentanoate + tRNA(Glu) + NADP+ (R04109, EC 1.2.1.70). Catalysed by glutamyl-tRNA reductase: hemA (EC042_1267).
3) (S)-4-Amino-5-oxopentanoate => 5-Aminolevulinate. 5-Aminolevulinate <=> (S)-4-Amino-5-oxopentanoate (R02272, EC 5.4.3.8). Catalysed by glutamate-1-semialdehyde 2,1-aminomutase: hemL (EC042_0154).
4) 5-Aminolevulinate => Porphobilinogen. 2 5-Aminolevulinate <=> Porphobilinogen + 2 H2O (R00036, EC 4.2.1.24). Catalysed by porphobilinogen synthase: hemB (EC042_0403).
5) Porphobilinogen => Hydroxymethylbilane. 4 Porphobilinogen + H2O <=> Hydroxymethylbilane + 4 Ammonia (R00084, EC 2.5.1.61). Catalysed by hydroxymethylbilane synthase: hemC (EC042_4180).
6) Hydroxymethylbilane => Uroporphyrinogen III. Hydroxymethylbilane <=> Uroporphyrinogen III + H2O (R03165, EC 4.2.1.75). Catalysed by uroporphyrinogen-III synthase: hemD (EC042_4179).
7) Uroporphyrinogen III => Coproporphyrinogen III. Uroporphyrinogen III <=> Coproporphyrinogen III + 4 CO2 (R03197, EC 4.1.1.37). Catalysed by uroporphyrinogen decarboxylase: hemE (EC042_4364).
8) Coproporphyrinogen III => Protoporphyrinogen IX. Coproporphyrinogen III + Oxygen <=> Protoporphyrinogen IX + 2 CO2 + 2 H2O (R03220, EC 1.3.3.3). Catalysed by coproporphyrinogen III oxidase: hemF (EC042_2644). Alternatively: Coproporphyrinogen III + 2 S-Adenosyl-L-methionine <=> Protoporphyrinogen IX + 2 CO2 + 2 L-Methionine + 2 5'-Deoxyadenosine (R06895, EC 1.3.98.3). Catalysed by oxygen-independent coproporphyrinogen III oxidase: hemN (EC042_4240).
9) Protoporphyrinogen IX => Protoporphyrin. Protoporphyrinogen IX + 3 Quinone <=> Protoporphyrin + 3 Hydroquinone (R09489, EC 1.3.5.3). Catalysed by menaquinone-dependent protoporphyrinogen oxidase: hemG (EC042_4228).
10) Protoporphyrin => Heme. Protoporphyrin + Fe2+ <=> Heme + 2 H+ (R00310, EC 4.98.1.1). Catalysed by protoporphyrin/coproporphyrin ferrochelatase: hemH (EC042_0513).

## Pimeloyl-ACP biosynthesis, BioC-BioH pathway, malonyl-ACP => pimeloyl-ACP (module M00572, complete in this genome)
1) Malonyl-[acyl-carrier protein] => Malonyl-[acp] methyl ester. S-Adenosyl-L-methionine + Malonyl-[acyl-carrier protein] <=> S-Adenosyl-L-homocysteine + Malonyl-[acp] methyl ester (R09543, EC 2.1.1.197). Catalysed by malonyl-CoA O-methyltransferase: bioC (EC042_0860).
2) Malonyl-[acp] methyl ester => 3-Ketoglutaryl-[acp] methyl ester. Malonyl-[acp] methyl ester + Malonyl-[acyl-carrier protein] <=> 3-Ketoglutaryl-[acp] methyl ester + CO2 + Acyl-carrier protein (R10115, EC 2.3.1.179, 2.3.1.41). Catalysed by 3-oxoacyl-[acyl-carrier-protein] synthase I: fabB (EC042_2564), EC042_3751; 3-oxoacyl-[acyl-carrier-protein] synthase II: fabF (EC042_1165), EC042_3754.
3) 3-Ketoglutaryl-[acp] methyl ester => 3-Hydroxyglutaryl-[acp] methyl ester. 3-Ketoglutaryl-[acp] methyl ester + NADPH + H+ <=> 3-Hydroxyglutaryl-[acp] methyl ester + NADP+ (R10116, EC 1.1.1.100). Catalysed by 3-oxoacyl-[acyl-carrier protein] reductase: fabG (EC042_1163), EC042_3753.
4) 3-Hydroxyglutaryl-[acp] methyl ester => Enoylglutaryl-[acp] methyl ester. 3-Hydroxyglutaryl-[acp] methyl ester <=> Enoylglutaryl-[acp] methyl ester + H2O (R10117, EC 4.2.1.59). Catalysed by 3-hydroxyacyl-[acyl-carrier-protein] dehydratase: fabZ (EC042_0178).
5) Enoylglutaryl-[acp] methyl ester => Glutaryl-[acp] methyl ester. Enoylglutaryl-[acp] methyl ester + NADPH + H+ <=> Glutaryl-[acp] methyl ester + NADP+ (R10118, EC 1.3.1.10). Catalysed by enoyl-[acyl-carrier protein] reductase I: fabI (EC042_1414).
6) Glutaryl-[acp] methyl ester => 3-Ketopimeloyl-[acp] methyl ester. Glutaryl-[acp] methyl ester + Malonyl-[acyl-carrier protein] <=> 3-Ketopimeloyl-[acp] methyl ester + CO2 + Acyl-carrier protein (R10119, EC 2.3.1.179, 2.3.1.41). Catalysed by 3-oxoacyl-[acyl-carrier-protein] synthase I: fabB, EC042_3751; 3-oxoacyl-[acyl-carrier-protein] synthase II: fabF, EC042_3754.
7) 3-Ketopimeloyl-[acp] methyl ester => 3-Hydroxypimeloyl-[acp] methyl ester. 3-Ketopimeloyl-[acp] methyl ester + NADPH + H+ <=> 3-Hydroxypimeloyl-[acp] methyl ester + NADP+ (R10120, EC 1.1.1.100). Catalysed by 3-oxoacyl-[acyl-carrier protein] reductase: fabG, EC042_3753.
8) 3-Hydroxypimeloyl-[acp] methyl ester => Enoylpimeloyl-[acp] methyl ester. 3-Hydroxypimeloyl-[acp] methyl ester <=> Enoylpimeloyl-[acp] methyl ester + H2O (R10121, EC 4.2.1.59). Catalysed by 3-hydroxyacyl-[acyl-carrier-protein] dehydratase: fabZ.
9) Enoylpimeloyl-[acp] methyl ester => Pimeloyl-[acyl-carrier protein] methyl ester. Enoylpimeloyl-[acp] methyl ester + NADPH + H+ <=> Pimeloyl-[acyl-carrier protein] methyl ester + NADP+ (R10122, EC 1.3.1.10). Catalysed by enoyl-[acyl-carrier protein] reductase I: fabI.
10) Pimeloyl-[acyl-carrier protein] methyl ester => Pimeloyl-[acyl-carrier protein]. Pimeloyl-[acyl-carrier protein] methyl ester + H2O <=> Pimeloyl-[acyl-carrier protein] + Methanol (R09725, EC 3.1.1.85). Catalysed by pimeloyl-[acyl-carrier protein] methyl ester esterase: bioH (EC042_3673).

## Riboflavin biosynthesis, plants and bacteria, GTP => riboflavin/FMN/FAD (module M00125, complete in this genome)
1) GTP => 2,5-Diamino-6-(5-phospho-D-ribosylamino)pyrimidin-4(3H)-one. GTP + 4 H2O <=> Formate + 2,5-Diamino-6-(5-phospho-D-ribosylamino)pyrimidin-4(3H)-one + 2 Orthophosphate (R00425, EC 3.5.4.25). Catalysed by GTP cyclohydrolase II: ribA (EC042_1402).
2) 2,5-Diamino-6-(5-phospho-D-ribosylamino)pyrimidin-4(3H)-one => 5-Amino-6-(5'-phosphoribosylamino)uracil. 2,5-Diamino-6-(5-phospho-D-ribosylamino)pyrimidin-4(3H)-one + H2O <=> 5-Amino-6-(5'-phosphoribosylamino)uracil + Ammonia (R03459, EC 3.5.4.26). Catalysed by diaminohydroxyphosphoribosylaminopyrimidine deaminase / 5-amino-6-(5-phosphoribosylamino)uracil reductase: ribD (EC042_0449).
3) 5-Amino-6-(5'-phosphoribosylamino)uracil => 5-Amino-6-(5'-phospho-D-ribitylamino)uracil. 5-Amino-6-(5'-phospho-D-ribitylamino)uracil + NADP+ <=> 5-Amino-6-(5'-phosphoribosylamino)uracil + NADPH + H+ (R03458, EC 1.1.1.193). Catalysed by diaminohydroxyphosphoribosylaminopyrimidine deaminase / 5-amino-6-(5-phosphoribosylamino)uracil reductase: ribD.
4) 5-Amino-6-(5'-phospho-D-ribitylamino)uracil => 5-Amino-6-(1-D-ribitylamino)uracil. 5-Amino-6-(5'-phospho-D-ribitylamino)uracil + H2O <=> 5-Amino-6-(1-D-ribitylamino)uracil + Orthophosphate (R07280, EC 3.1.3.104). Catalysed by FMN hydrolase / 5-amino-6-(5-phospho-D-ribitylamino)uracil phosphatase: EC042_0935; FMN hydrolase / 5-amino-6-(5-phospho-D-ribitylamino)uracil phosphatase: EC042_4192.
5) New starting compound: D-Ribulose 5-phosphate => L-3,4-Dihydroxybutan-2-one 4-phosphate. D-Ribulose 5-phosphate <=> L-3,4-Dihydroxybutan-2-one 4-phosphate + Formate (R07281, EC 4.1.99.12). Catalysed by 3,4-dihydroxy 2-butanone 4-phosphate synthase: ribB (EC042_3339).
6) 5-Amino-6-(1-D-ribitylamino)uracil + L-3,4-Dihydroxybutan-2-one 4-phosphate => 6,7-Dimethyl-8-(D-ribityl)lumazine. 5-Amino-6-(1-D-ribitylamino)uracil + L-3,4-Dihydroxybutan-2-one 4-phosphate <=> 6,7-Dimethyl-8-(D-ribityl)lumazine + 2 H2O + Orthophosphate (R04457, EC 2.5.1.78). Catalysed by 6,7-dimethyl-8-ribityllumazine synthase: ribH (EC042_0450).
7) 6,7-Dimethyl-8-(D-ribityl)lumazine => Riboflavin. 2 6,7-Dimethyl-8-(D-ribityl)lumazine <=> Riboflavin + 5-Amino-6-(1-D-ribitylamino)uracil (R00066, EC 2.5.1.9). Catalysed by riboflavin synthase: ribE (EC042_1831).
8) Riboflavin => FMN. ATP + Riboflavin <=> ADP + FMN (R00549, EC 2.7.1.26). Catalysed by riboflavin kinase / FMN adenylyltransferase: ribF (EC042_0027).
9) FMN => FAD. ATP + FMN <=> Diphosphate + FAD (R00161, EC 2.7.7.2). Catalysed by riboflavin kinase / FMN adenylyltransferase: ribF.

## Ubiquinone biosynthesis, prokaryotes, chorismate (+ polyprenyl-PP) => ubiquinol (module M00117, complete in this genome)
1) Chorismate <=> 4-Hydroxybenzoate. 4-Hydroxybenzoate + Pyruvate <=> Chorismate (R01302, EC 4.1.3.40). Catalysed by chorismate lyase: ubiC (EC042_4408).
2) 4-Hydroxybenzoate + all-trans-Polyprenyl diphosphate => 4-Hydroxy-3-polyprenylbenzoate. all-trans-Polyprenyl diphosphate + 4-Hydroxybenzoate <=> 4-Hydroxy-3-polyprenylbenzoate + Diphosphate (R05000, EC 2.5.1.39). Catalysed by 4-hydroxybenzoate polyprenyltransferase: ubiA (EC042_4409).
3) 4-Hydroxy-3-polyprenylbenzoate => 2-Polyprenylphenol. 2-Polyprenylphenol + CO2 <=> 4-Hydroxy-3-polyprenylbenzoate (R04985, EC 4.1.1.98). Catalysed by 4-hydroxy-3-polyprenylbenzoate decarboxylase: ubiD (EC042_4221); flavin prenyltransferase: ubiX (EC042_2552), kpdB (EC042_2933).
4) 2-Polyprenylphenol => 2-Polyprenyl-6-hydroxyphenol. 2-Polyprenylphenol + NADPH + H+ + Oxygen <=> 2-Polyprenyl-6-hydroxyphenol + NADP+ + H2O (R08768, EC 1.14.13.240). Catalysed by 2-polyprenylphenol 6-hydroxylase: visC (EC042_3117).
5) 2-Polyprenyl-6-hydroxyphenol => 2-Polyprenyl-6-methoxyphenol. 2-Polyprenyl-6-hydroxyphenol + S-Adenosyl-L-methionine <=> 2-Polyprenyl-6-methoxyphenol + S-Adenosyl-L-homocysteine (R08769, EC 2.1.1.222). Catalysed by 2-polyprenyl-6-hydroxyphenyl methylase / 3-demethylubiquinone-9 3-methyltransferase: ubiG (EC042_2472).
6) 2-Polyprenyl-6-methoxyphenol => 2-Methoxy-6-all-trans-polyprenyl-1,4-benzoquinol. 2-Polyprenyl-6-methoxyphenol + Oxygen <=> 2-Methoxy-6-all-trans-polyprenyl-1,4-benzoquinol + H2O (R12658, EC 1.14.13.-). Catalysed by 2-octaprenyl-6-methoxyphenol hydroxylase: ubiH (EC042_3118).
7) 2-Methoxy-6-all-trans-polyprenyl-1,4-benzoquinol => 5-Methoxy-2-methyl-3-(all-trans-polyprenyl)benzene-1,4-diol. S-Adenosyl-L-methionine + 2-Methoxy-6-all-trans-polyprenyl-1,4-benzoquinol <=> S-Adenosyl-L-homocysteine + 5-Methoxy-2-methyl-3-(all-trans-polyprenyl)benzene-1,4-diol (R09737, EC 2.1.1.201). Catalysed by demethylmenaquinone methyltransferase / 2-methoxy-6-polyprenyl-1,4-benzoquinol methylase: ubiE (EC042_4213).
8) 5-Methoxy-2-methyl-3-(all-trans-polyprenyl)benzene-1,4-diol => 3-Demethylubiquinol. 5-Methoxy-2-methyl-3-(all-trans-polyprenyl)benzene-1,4-diol + Reduced acceptor + Oxygen <=> 3-Demethylubiquinol + Acceptor + H2O (R12067, EC 1.14.99.60). Catalysed by 3-demethoxyubiquinol 3-hydroxylase: ubiF (EC042_0697).
9) 3-Demethylubiquinol => Ubiquinol. S-Adenosyl-L-methionine + 3-Demethylubiquinol <=> S-Adenosyl-L-homocysteine + Ubiquinol (R12657, EC 2.1.1.64). Catalysed by 2-polyprenyl-6-hydroxyphenyl methylase / 3-demethylubiquinone-9 3-methyltransferase: ubiG.

## Tetrahydrofolate biosynthesis, GTP => THF (module M00126, complete in this genome)
1) GTP => Formamidopyrimidine nucleoside triphosphate. GTP + H2O <=> Formamidopyrimidine nucleoside triphosphate (R00428, EC 3.5.4.16). Catalysed by GTP cyclohydrolase IA: folE (EC042_2386).
2) Formamidopyrimidine nucleoside triphosphate => 2,5-Diaminopyrimidine nucleoside triphosphate. Formamidopyrimidine nucleoside triphosphate + H2O <=> 2,5-Diaminopyrimidine nucleoside triphosphate + Formate (R05046, EC 3.5.4.16). Catalysed by GTP cyclohydrolase IA: folE.
3) 2,5-Diaminopyrimidine nucleoside triphosphate <=> 2,5-Diamino-6-(5'-triphosphoryl-3',4'-trihydroxy-2'-oxopentyl)-amino-4-oxopyrimidine (R05048, EC 3.5.4.16). Catalysed by GTP cyclohydrolase IA: folE.
4) 2,5-Diamino-6-(5'-triphosphoryl-3',4'-trihydroxy-2'-oxopentyl)-amino-4-oxopyrimidine => 7,8-Dihydroneopterin 3'-triphosphate. 7,8-Dihydroneopterin 3'-triphosphate + H2O <=> 2,5-Diamino-6-(5'-triphosphoryl-3',4'-trihydroxy-2'-oxopentyl)-amino-4-oxopyrimidine (R04639, EC 3.5.4.16). Catalysed by GTP cyclohydrolase IA: folE.
5) 7,8-Dihydroneopterin 3'-triphosphate => Dihydroneopterin phosphate. 7,8-Dihydroneopterin 3'-triphosphate + H2O <=> Dihydroneopterin phosphate + Diphosphate (R04638, EC 3.6.1.67). Catalysed by dihydroneopterin triphosphate diphosphatase: nudB (EC042_2032).
6) Dihydroneopterin phosphate => 7,8-Dihydroneopterin. Reaction R04621. No gene is listed for this step.
Alternative to steps 5-6: 7,8-Dihydroneopterin 3'-triphosphate => 7,8-Dihydroneopterin. 7,8-Dihydroneopterin 3'-triphosphate + 3 H2O <=> 7,8-Dihydroneopterin + 3 Orthophosphate (R04620, EC 3.1.3.1). Catalysed by alkaline phosphatase: phoA (EC042_0416).
7) 7,8-Dihydroneopterin => 6-(Hydroxymethyl)-7,8-dihydropterin. 7,8-Dihydroneopterin <=> Glycolaldehyde + 6-(Hydroxymethyl)-7,8-dihydropterin (R03504, EC 4.1.2.25). Catalysed by 7,8-dihydroneopterin aldolase/epimerase/oxygenase: folB (EC042_3352).
8) 6-(Hydroxymethyl)-7,8-dihydropterin => 6-Hydroxymethyl-7,8-dihydropterin diphosphate. ATP + 6-(Hydroxymethyl)-7,8-dihydropterin <=> AMP + 6-Hydroxymethyl-7,8-dihydropterin diphosphate (R03503, EC 2.7.6.3). Catalysed by 2-amino-4-hydroxy-6-hydroxymethyldihydropteridine diphosphokinase: folK (EC042_0142).
9) From the product of step 7: 6-(Hydroxymethyl)-7,8-dihydropterin => Dihydropteroate. 6-(Hydroxymethyl)-7,8-dihydropterin + 4-Aminobenzoate <=> Dihydropteroate + H2O (R03066, EC 2.5.1.15). Catalysed by dihydropteroate synthase: folP (EC042_3468).
10) From the product of step 8: 6-Hydroxymethyl-7,8-dihydropterin diphosphate => Dihydropteroate. 6-Hydroxymethyl-7,8-dihydropterin diphosphate + 4-Aminobenzoate <=> Diphosphate + Dihydropteroate (R03067, EC 2.5.1.15). Catalysed by dihydropteroate synthase: folP.
11) Dihydropteroate => Dihydrofolate. ATP + Dihydropteroate + L-Glutamate <=> ADP + Orthophosphate + Dihydrofolate (R02237, EC 6.3.2.12, 6.3.2.17). Catalysed by dihydrofolate synthase / folylpolyglutamate synthase: folC (EC042_2556).
12) Dihydrofolate <=> Tetrahydrofolate. Tetrahydrofolate + NAD+ <=> Dihydrofolate + NADH + H+ (R00936, EC 1.5.1.3). Catalysed by dihydrofolate reductase: folA (EC042_0050). Alternatively: Tetrahydrofolate + NADP+ <=> Dihydrofolate + NADPH + H+ (R00939, EC 1.5.1.3). Catalysed by dihydrofolate reductase: folA.

## Siroheme biosynthesis, glutamyl-tRNA => siroheme (module M00846, complete in this genome)
1) L-Glutamyl-tRNA(Glu) => (S)-4-Amino-5-oxopentanoate. Reaction R04109 (hemA), as in step 2 of module M00121.
2) (S)-4-Amino-5-oxopentanoate => 5-Aminolevulinate. Reaction R02272 (hemL), as in step 3 of module M00121.
3) 5-Aminolevulinate => Porphobilinogen. Reaction R00036 (hemB), as in step 4 of module M00121.
4) Porphobilinogen => Hydroxymethylbilane. Reaction R00084 (hemC), as in step 5 of module M00121.
5) Hydroxymethylbilane => Uroporphyrinogen III. Reaction R03165 (hemD), as in step 6 of module M00121.
6) Uroporphyrinogen III => Precorrin 2. 2 S-Adenosyl-L-methionine + Uroporphyrinogen III <=> 2 S-Adenosyl-L-homocysteine + Precorrin 2 (R03194, EC 2.1.1.107). Catalysed by uroporphyrin-III C-methyltransferase / precorrin-2 dehydrogenase / sirohydrochlorin ferrochelatase: cysG (EC042_3630); uroporphyrin-III C-methyltransferase: hemX (EC042_4178).
7) Precorrin 2 => Sirohydrochlorin. Precorrin 2 + NAD+ <=> Sirohydrochlorin + NADH + H+ (R03947, EC 1.3.1.76). Catalysed by uroporphyrin-III C-methyltransferase / precorrin-2 dehydrogenase / sirohydrochlorin ferrochelatase: cysG.
8) Sirohydrochlorin => Siroheme. Siroheme + 2 H+ <=> Fe2+ + Sirohydrochlorin (R02864, EC 4.99.1.4). Catalysed by uroporphyrin-III C-methyltransferase / precorrin-2 dehydrogenase / sirohydrochlorin ferrochelatase: cysG.

## Ubiquinone biosynthesis, O2-independent, prokaryotes, chorismate (+ polyprenyl-PP) => ubiquinol (module M00989, complete in this genome)
1) Chorismate <=> 4-Hydroxybenzoate. Reaction R01302 (ubiC), as in step 1 of module M00117.
2) 4-Hydroxybenzoate + all-trans-Polyprenyl diphosphate => 4-Hydroxy-3-polyprenylbenzoate. Reaction R05000 (ubiA), as in step 2 of module M00117.
3) 4-Hydroxy-3-polyprenylbenzoate => 2-Polyprenylphenol. Reaction R04985 (ubiD, ubiX, kpdB), as in step 3 of module M00117.
4) 2-Polyprenylphenol => 2-Polyprenyl-6-hydroxyphenol. 2-Polyprenylphenol + Prephenate + Acceptor <=> 2-Polyprenyl-6-hydroxyphenol + Phenylpyruvate + CO2 + Reduced acceptor (R13439, EC 1.97.1.15). Catalysed by 2-(all-trans-polyprenyl)phenol 6-hydroxylase (prephenate) UbiU: EC042_3447; 2-(all-trans-polyprenyl)phenol 6-hydroxylase (prephenate) UbiV: EC042_3448.
5) 2-Polyprenyl-6-hydroxyphenol => 2-Polyprenyl-6-methoxyphenol. Reaction R08769 (ubiG), as in step 5 of module M00117.
6) 2-Polyprenyl-6-methoxyphenol => 2-Methoxy-6-all-trans-polyprenyl-1,4-benzoquinol. 2-Polyprenyl-6-methoxyphenol + Prephenate + Acceptor <=> 2-Methoxy-6-all-trans-polyprenyl-1,4-benzoquinol + Phenylpyruvate + CO2 + Reduced acceptor (R13440, EC 1.97.1.15). Catalysed by 2-(all-trans-polyprenyl)phenol 6-hydroxylase (prephenate) UbiU: EC042_3447; 2-(all-trans-polyprenyl)phenol 6-hydroxylase (prephenate) UbiV: EC042_3448.
7) 2-Methoxy-6-all-trans-polyprenyl-1,4-benzoquinol => 5-Methoxy-2-methyl-3-(all-trans-polyprenyl)benzene-1,4-diol. Reaction R09737 (ubiE), as in step 7 of module M00117.
8) 5-Methoxy-2-methyl-3-(all-trans-polyprenyl)benzene-1,4-diol => 3-Demethylubiquinol. 5-Methoxy-2-methyl-3-(all-trans-polyprenyl)benzene-1,4-diol + Prephenate + Acceptor <=> 3-Demethylubiquinol + Phenylpyruvate + CO2 + Reduced acceptor (R13441, EC 1.97.1.15). Catalysed by 2-(all-trans-polyprenyl)phenol 6-hydroxylase (prephenate) UbiU: EC042_3447; 2-(all-trans-polyprenyl)phenol 6-hydroxylase (prephenate) UbiV: EC042_3448.
9) 3-Demethylubiquinol => Ubiquinol. Reaction R12657 (ubiG), as in step 9 of module M00117.

## Pyridoxal phosphate biosynthesis, erythrose-4P => pyridoxal-P (module M00124, complete in this genome)
1) D-Erythrose 4-phosphate <=> 4-Phospho-D-erythronate. D-Erythrose 4-phosphate + NAD+ + H2O <=> 4-Phospho-D-erythronate + NADH + H+ (R01825, EC 1.2.1.72). Catalysed by D-erythrose 4-phosphate dehydrogenase: epd (EC042_3136).
2) 4-Phospho-D-erythronate <=> 2-Oxo-3-hydroxy-4-phosphobutanoate. 4-Phospho-D-erythronate + NAD+ <=> 2-Oxo-3-hydroxy-4-phosphobutanoate + NADH + H+ (R04210, EC 1.1.1.290). Catalysed by erythronate-4-phosphate dehydrogenase: pdxB (EC042_2561).
3) 2-Oxo-3-hydroxy-4-phosphobutanoate <=> O-Phospho-4-hydroxy-L-threonine. O-Phospho-4-hydroxy-L-threonine + 2-Oxoglutarate <=> 2-Oxo-3-hydroxy-4-phosphobutanoate + L-Glutamate (R05085, EC 2.6.1.52). Catalysed by phosphoserine aminotransferase: serC (EC042_0997).
4) O-Phospho-4-hydroxy-L-threonine => 2-Amino-3-oxo-4-phosphonooxybutyrate. O-Phospho-4-hydroxy-L-threonine + NAD+ <=> 2-Amino-3-oxo-4-phosphonooxybutyrate + NADH + H+ (R05681, EC 1.1.1.262). Catalysed by 4-hydroxythreonine-4-phosphate dehydrogenase: pdxA (EC042_0056).
5) 2-Amino-3-oxo-4-phosphonooxybutyrate => 3-Amino-2-oxopropyl phosphate. 2-Amino-3-oxo-4-phosphonooxybutyrate <=> 3-Amino-2-oxopropyl phosphate + CO2 (R07406, EC 1.1.1.262). Catalysed by 4-hydroxythreonine-4-phosphate dehydrogenase: pdxA.
6) 3-Amino-2-oxopropyl phosphate => Pyridoxine phosphate. 3-Amino-2-oxopropyl phosphate + 1-Deoxy-D-xylulose 5-phosphate <=> Pyridoxine phosphate + Orthophosphate + 2 H2O (R05838, EC 2.6.99.2). Catalysed by pyridoxine 5-phosphate synthase: pdxJ (EC042_2768).
7) Pyridoxine phosphate => Pyridoxal phosphate. Pyridoxine phosphate + Oxygen <=> Hydrogen peroxide + Pyridoxal phosphate (R00278, EC 1.4.3.5). Catalysed by pyridoxamine 5'-phosphate oxidase: pdxH (EC042_1807).

## De novo pyrimidine biosynthesis, glutamine (+ PRPP) => UMP (module M00051, complete in this genome)
1) L-Glutamine => Carbamoyl phosphate. 2 ATP + L-Glutamine + HCO3- + H2O <=> 2 ADP + Orthophosphate + L-Glutamate + Carbamoyl phosphate (R00575, EC 6.3.5.5). Catalysed by carbamoyl-phosphate synthase large subunit: carB (EC042_0035); carbamoyl-phosphate synthase small subunit: carA (EC042_0034).
2) Carbamoyl phosphate => N-Carbamoyl-L-aspartate. Carbamoyl phosphate + L-Aspartate <=> Orthophosphate + N-Carbamoyl-L-aspartate (R01397, EC 2.1.3.2). Catalysed by aspartate carbamoyltransferase catalytic subunit: pyrB (EC042_4723); aspartate carbamoyltransferase regulatory subunit: pyrI (EC042_4722).
3) N-Carbamoyl-L-aspartate => (S)-Dihydroorotate. (S)-Dihydroorotate + H2O <=> N-Carbamoyl-L-aspartate (R01993, EC 3.5.2.3). Catalysed by dihydroorotase: pyrC (EC042_1129).
4) (S)-Dihydroorotate => Orotate. (S)-Dihydroorotate + Quinone <=> Orotate + Hydroquinone (R01868, EC 1.3.5.2). Catalysed by dihydroorotate dehydrogenase: pyrD (EC042_1029).
5) Orotate + 5-Phospho-alpha-D-ribose 1-diphosphate => Orotidine 5'-phosphate. Orotidine 5'-phosphate + Diphosphate <=> Orotate + 5-Phospho-alpha-D-ribose 1-diphosphate (R01870, EC 2.4.2.10). Catalysed by orotate phosphoribosyltransferase: pyrE (EC042_3948).
6) Orotidine 5'-phosphate => UMP. Orotidine 5'-phosphate <=> UMP + CO2 (R00965, EC 4.1.1.23). Catalysed by orotidine-5'-phosphate decarboxylase: pyrF (EC042_1406).

## NAD biosynthesis, aspartate => quinolinate => NAD (module M00115, complete in this genome)
1) L-Aspartate => Iminoaspartate. L-Aspartate + Oxygen <=> Iminoaspartate + Hydrogen peroxide (R00481, EC 1.4.3.16). Catalysed by L-aspartate oxidase: nadB (EC042_2778).
2) Iminoaspartate => Quinolinate. Quinolinate + 2 H2O + Orthophosphate <=> Iminoaspartate + Glycerone phosphate (R04292, EC 2.5.1.72). Catalysed by quinolinate synthase: nadA (EC042_0770).
3) Quinolinate => Nicotinate D-ribonucleotide. Nicotinate D-ribonucleotide + Diphosphate + CO2 <=> Quinolinate + 5-Phospho-alpha-D-ribose 1-diphosphate (R03348, EC 2.4.2.19). Catalysed by nicotinate-nucleotide pyrophosphorylase (carboxylating): nadC (EC042_0108).
4) Nicotinate D-ribonucleotide => Deamino-NAD+. ATP + Nicotinate D-ribonucleotide <=> Diphosphate + Deamino-NAD+ (R03005, EC 2.7.7.18). Catalysed by nicotinate-nucleotide adenylyltransferase: nadD (EC042_0674).
5) Deamino-NAD+ => NAD+. ATP + Deamino-NAD+ + Ammonia <=> AMP + Diphosphate + NAD+ (R00189, EC 6.3.1.5). Catalysed by NAD+ synthase: nadE (EC042_1905).

## Pantothenate biosynthesis, valine/L-aspartate => pantothenate (module M00119, complete in this genome)
1) L-Valine <=> 3-Methyl-2-oxobutanoic acid. L-Valine + 2-Oxoglutarate <=> 3-Methyl-2-oxobutanoic acid + L-Glutamate (R01214, EC 2.6.1.42). Catalysed by branched-chain amino acid aminotransferase: ilvE (EC042_4148).
2) 3-Methyl-2-oxobutanoic acid => 2-Dehydropantoate. 5,10-Methylenetetrahydrofolate + 3-Methyl-2-oxobutanoic acid + H2O <=> Tetrahydrofolate + 2-Dehydropantoate (R01226, EC 2.1.2.11). Catalysed by 3-methyl-2-oxobutanoate hydroxymethyltransferase: panB (EC042_0135).
3) 2-Dehydropantoate => (R)-Pantoate. (R)-Pantoate + NADP+ <=> 2-Dehydropantoate + NADPH + H+ (R02472, EC 1.1.1.169). Catalysed by 2-dehydropantoate 2-reductase: panE (EC042_0463).
4) New starting compound: L-Aspartate => beta-Alanine. L-Aspartate <=> beta-Alanine + CO2 (R00489, EC 4.1.1.11). Catalysed by aspartate 1-decarboxylase: panD (EC042_0130).
5) (R)-Pantoate + beta-Alanine => Pantothenate. ATP + (R)-Pantoate + beta-Alanine <=> AMP + Diphosphate + Pantothenate (R02473, EC 6.3.2.1). Catalysed by pantoate--beta-alanine ligase: panC (EC042_0134).

## Coenzyme A biosynthesis, pantothenate => CoA (module M00120, complete in this genome)
1) Pantothenate => D-4'-Phosphopantothenate. ATP + Pantothenate <=> ADP + D-4'-Phosphopantothenate (R03018, EC 2.7.1.33). Catalysed by type I pantothenate kinase: coaA (EC042_4346).
